One subsystem of AGORA2 Streptococcus agalactiae GB00893, a genome-scale metabolic model of Streptococcus agalactiae GB00893, version 2.01: 13 reactions and 15 genes.

1. 3,4-Dihydroxy-2-butanone-4-phosphate synthase, EC 4.1.99.12
   D-ribulose 5-phosphate(2-) → 3,4-dihydroxy-2-butanone 4-phosphate + Formate + proton  (cytosol)
   Genes: 1154939.3.1040_6.peg

2. riboflavin synthase, EC 2.5.1.9
   4-(1-D-Ribitylamino)-5-aminouracil + 3,4-dihydroxy-2-butanone 4-phosphate → 6,7-Dimethyl-8-(1-D-ribityl)lumazine + 2 Water + hydrogenphosphate  (cytosol)
   Genes: 1154939.3.1039_8.peg

3. riboflavin synthase, EC 2.5.1.9
   2 6,7-Dimethyl-8-(1-D-ribityl)lumazine → 4-(1-D-Ribitylamino)-5-aminouracil + Riboflavin  (cytosol)
   Genes: 1154939.3.1041_10.peg

4. Riboflavin Kinase, EC 2.7.1.26
   ATP + Riboflavin → ADP + FMN + proton  (cytosol)
   Genes: 1154939.3.1876_19_17.peg

5. FMN Adenylyltransferase, EC 2.7.7.2
   ATP + FMN + proton → Flavin adenine dinucleotide oxidized + Diphosphate  (cytosol)
   Genes: 1154939.3.1876_19_17.peg

6. FMN reductase, EC 1.5.1.29
   FMN + proton + Nicotinamide adenine dinucleotide - reduced → Reduced FMN + Nicotinamide adenine dinucleotide  (cytosol)
   Genes: WP_000766632.1 or WP_000673643.1

7. diaminohydroxyphosphoribosylaminopryrimidine deaminase (25drapp), EC 3.5.4.26
   2,5-Diamino-6-(ribosylamino)-4-(3H)-pyrimidinone 5-phosphate + Water + proton → 5-Amino-6-(5-phosphoribosylamino)uracil + Ammonium  (cytosol)
   Genes: 1154939.3.1042_2_5.peg

8. 5-amino-6-(5-phosphoribosylamino)uracil reductase, EC 1.1.1.193
   5-Amino-6-(5-phosphoribosylamino)uracil + proton + Nicotinamide adenine dinucleotide phosphate - reduced → 5-Amino-6-(5-phosphoribitylamino)uracil + Nicotinamide adenine dinucleotide phosphate  (cytosol)
   Genes: 1154939.3.1042_2_5.peg

9. pyrimidine phosphatase, EC 3.1.3.-
   5-Amino-6-(5-phosphoribitylamino)uracil + Water → 4-(1-D-Ribitylamino)-5-aminouracil + hydrogenphosphate  (cytosol)

10. GTP cyclohydrolase II, EC 3.5.4.25
   GTP + 3 Water → 2,5-Diamino-6-hydroxy-4-(5-phosphoribosylamino)-pyrimidine + Formate + 2 proton + Diphosphate  (cytosol)
   Genes: 1154939.3.1040_6.peg

11. diaminohydroxyphosphoribosylaminopyrimidine deaminase, EC 3.5.4.26
   2,5-Diamino-6-hydroxy-4-(5-phosphoribosylamino)-pyrimidine + Water + proton → 5-Amino-6-(5-phosphoribosylamino)uracil + Ammonium  (cytosol)
   Genes: SAG0348_RS116030 and SAG0348_RS116030

12. GTP diphosphokinase, EC 2.7.6.5
   ATP + GTP → AMP + Guanosine 3-diphosphate 5-triphosphate + proton  (cytosol)
   Genes: SAG0348_RS112530 or (WP_000449636.1 or QOR44_RS09180 or WP_000061342.1 or SAG0348_RS118270 or SAG0348_RS111620)

13. 5-Nucleotidase (dTMP), EC 3.1.3.35, 3.1.3.5, 3.1.3.89
   Water + NMN → hydrogenphosphate + N-Ribosylnicotinamide  (cytosol)
   Genes: SAG0348_RS118250

Genes: 1154939.3.1042_2_5.peg, 1154939.3.1040_6.peg, SAG0348_RS116030, 1154939.3.1876_19_17.peg, WP_000766632.1, WP_000673643.1, SAG0348_RS112530, WP_000449636.1, QOR44_RS09180, WP_000061342.1, SAG0348_RS118270, SAG0348_RS111620, SAG0348_RS118250, 1154939.3.1039_8.peg, 1154939.3.1041_10.peg

Subsystem: Vitamin B2 metabolism